NAD Metabolism in Gemella haemolysans ATCC 10379
Subsystem of EMBL GEMs Gemella haemolysans ATCC 10379, a genome-scale metabolic model of Gemella haemolysans ATCC 10379. It holds 4 reactions and 2 genes.
The model file names no subsystems; reactions are grouped by the subsystem or pathway that their identifiers have in BiGG, VMH, KEGG or MetaCyc, so a group may be only a fragment of its pathway.

reaction | equation | compartment | EC | gene rule | PMID
NMNHYD: Nicotinamide ribonucleotide phosphohydrolase | H2O + NMN → Phosphate + N Ribosylnicotinamide C11H15N2O5 | cytosol | 3.1.3.5 | nt5e [WP_004264181_1] | -
PNP: Purine nucleoside phosphorylase | Phosphate + N Ribosylnicotinamide C11H15N2O5 ⇌ H+ + Nicotinamide + Alpha-D-Ribose 1-phosphate | cytosol | 2.4.2.1 | F4V11_RS06210 [WP_003144591_1] | -
NP1: Nucleotide phosphatase | H+ + Nicotinate + Alpha-D-Ribose 1-phosphate → Phosphate + Nicotinate D-ribonucleoside | cytosol | 2.4.2.1 | F4V11_RS06210 [WP_003144591_1] | -
NICRNS: Nicotinate D-ribonucleotide synthase (ATP) | ATP + Nicotinate D-ribonucleoside → ADP + H+ + Nicotinate D-ribonucleotide | cytosol | 2.7.1.173 | nt5e [WP_004264181_1] | -